One subsystem of ecModel (SysBioChalmers/EnzymeConstrained_humanModels), a genome-scale metabolic model of Homo sapiens: 113 reactions and 45 genes.

- cholesterol-STAR → cholesterol + STAR in the mitochondria. HMR_1926, no gene assigned.
- cholesterol [mitochondria] + H+ [mitochondria] + NADPH [mitochondria] + O2 [mitochondria] + 1.177e-05 prot_Q9Y2Z9 [extracellular] → 22beta-hydroxycholesterol [mitochondria] + H2O [mitochondria] + NADP+ [mitochondria]. (No1), encoded by COQ6.
- cholesterol [mitochondria] + H+ [mitochondria] + NADPH [mitochondria] + 2 O2 [mitochondria] + 0.00066613 prot_P05108 [extracellular] → 2 H2O [mitochondria] + isocaproic-aldehyde [mitochondria] + NADP+ [mitochondria] + pregnenolone [mitochondria]. (No1), encoded by CYP11A1.
- 3alpha,7alpha,12alpha-trihydroxy-5beta-cholest-24-enoyl-CoA [mitochondria] + H2O [mitochondria] + 3.858e-09 prot_P51659 [extracellular] → (24R,25R)3alpha,7alpha,12alpha,24-tetrahydroxy-5beta-cholestanoyl-CoA [mitochondria]. (No1), encoded by HSD17B4.
- (24R,25R)3alpha,7alpha,12alpha,24-tetrahydroxy-5beta-cholestanoyl-CoA + NAD+ → pmet_HMR_1651 in the mitochondria. (arm), encoded by HSD17B10 or HADHA or HADH.
- 1.5288e-07 prot_Q99714 [extracellular] + pmet_HMR_1651 [mitochondria] → 3alpha,7alpha,12alpha-trihydroxy-5beta-24-oxocholestanoyl-CoA [mitochondria] + H+ [mitochondria] + NADH [mitochondria]. (No1), encoded by HSD17B10.
- 3alpha,7alpha,12alpha-trihydroxy-5beta-24-oxocholestanoyl-CoA + H+ + NADH → pmet_HMR_1651_REV in the mitochondria. (reversible) (arm), encoded by HSD17B10 or HADHA or HADH.
- 5.4466e-07 prot_Q99714 [extracellular] + pmet_HMR_1651_REV [mitochondria] → (24R,25R)3alpha,7alpha,12alpha,24-tetrahydroxy-5beta-cholestanoyl-CoA [mitochondria] + NAD+ [mitochondria]. (reversible) (No1), encoded by HSD17B10.
- 2.3837e-06 prot_P40939 [extracellular] + pmet_HMR_1651_REV [mitochondria] → (24R,25R)3alpha,7alpha,12alpha,24-tetrahydroxy-5beta-cholestanoyl-CoA [mitochondria] + NAD+ [mitochondria]. (reversible) (No2), encoded by HADHA.
- 5.4466e-07 prot_Q16836 [extracellular] + pmet_HMR_1651_REV [mitochondria] → (24R,25R)3alpha,7alpha,12alpha,24-tetrahydroxy-5beta-cholestanoyl-CoA [mitochondria] + NAD+ [mitochondria]. (reversible) (No3), encoded by HADH.
- 2.3837e-06 prot_P40939 [extracellular] + pmet_HMR_1651 [mitochondria] → 3alpha,7alpha,12alpha-trihydroxy-5beta-24-oxocholestanoyl-CoA [mitochondria] + H+ [mitochondria] + NADH [mitochondria]. (No2), encoded by HADHA.
- 1.5288e-07 prot_Q16836 [extracellular] + pmet_HMR_1651 [mitochondria] → 3alpha,7alpha,12alpha-trihydroxy-5beta-24-oxocholestanoyl-CoA [mitochondria] + H+ [mitochondria] + NADH [mitochondria]. (No3), encoded by HADH.
- cholesterol-sulfate [cytosol] + H2O [cytosol] + 4.2867e-05 prot_P08842 [extracellular] → cholesterol [cytosol] + sulfate [cytosol]. (No1), encoded by STS.
- cholesterol + STAR → cholesterol-STAR in the cytosol. HMR_1924, encoded by STARD7 or STARD13 or STAR or STARD9 or STARD4 or STARD5 or STARD10.
- H+ [cytosol] + NADPH [cytosol] + O2 [cytosol] + pregnenolone [cytosol] + 6.9444e-05 prot_P08686 [extracellular] → 21-hydroxypregnenolone [cytosol] + H2O [cytosol] + NADP+ [cytosol]. (No1), encoded by CYP21A2.
- 17alpha-hydroxypregnenolone [cytosol] + H+ [cytosol] + NADPH [cytosol] + O2 [cytosol] + 6.9444e-05 prot_P08686 [extracellular] → 17alpha,21-dihydroxypregnenolone [cytosol] + H2O [cytosol] + NADP+ [cytosol]. (No1), encoded by CYP21A2.
- cortisol [cytosol] + H2O [cytosol] + NADP+ [cytosol] + 6.9444e-05 prot_P08686 [extracellular] → 21-deoxycortisol [cytosol] + H+ [cytosol] + NADPH [cytosol] + O2 [cytosol]. (No1), encoded by CYP21A2.
- 21-deoxycortisol [cytosol] + H2O [cytosol] + NADP+ [cytosol] + 2.1701e-06 prot_P05093 [extracellular] → 11beta-hydroxyprogesterone [cytosol] + H+ [cytosol] + NADPH [cytosol] + O2 [cytosol]. (No1), encoded by CYP17A1.
- 11beta-hydroxyprogesterone [cytosol] + H+ [cytosol] + NADPH [cytosol] + O2 [cytosol] + 6.9444e-05 prot_P08686 [extracellular] → corticosterone [cytosol] + H2O [cytosol] + NADP+ [cytosol]. (No1), encoded by CYP21A2.
- bilirubin + 2 UDP-glucuronate → pmet_HMR_4766 in the endoplasmic reticulum. (arm), encoded by UGT2B10 or UGT2A3 or UGT2B7 or UGT1A1.
- 1.9399e-07 prot_P36537 [extracellular] + pmet_HMR_4766 [endoplasmic reticulum] → bilirubin-bisglucuronoside [endoplasmic reticulum] + 2 UDP [endoplasmic reticulum]. (No1), encoded by UGT2B10.
- 1.9399e-07 prot_Q6UWM9 [extracellular] + pmet_HMR_4766 [endoplasmic reticulum] → bilirubin-bisglucuronoside [endoplasmic reticulum] + 2 UDP [endoplasmic reticulum]. (No2), encoded by UGT2A3.
- 1.9399e-07 prot_P16662 [extracellular] + pmet_HMR_4766 [endoplasmic reticulum] → bilirubin-bisglucuronoside [endoplasmic reticulum] + 2 UDP [endoplasmic reticulum]. (No3), encoded by UGT2B7.
- 1.9399e-07 prot_P22309 [extracellular] + pmet_HMR_4766 [endoplasmic reticulum] → bilirubin-bisglucuronoside [endoplasmic reticulum] + 2 UDP [endoplasmic reticulum]. (No4), encoded by UGT1A1.
- NAD+ + pregnenolone → pmet_HMR_7930 in the cytosol. (arm), encoded by HSD3B1 or HSD3B2.
- pmet_HMR_7930 [cytosol] + 0.0023148 prot_P14060 [extracellular] → H+ [cytosol] + NADH [cytosol] + progesterone [cytosol]. (No1), encoded by HSD3B1.
- H+ + NADPH + progesterone → 5alpha-pregnane-3,20-dione + NADP+ in the cytosol. (reversible) (EC 1.3.1.30), no gene assigned.
- 5alpha-pregnane-3,20-dione + NADP+ → H+ + NADPH + progesterone in the cytosol. Transferred to 1.3.1.30 And 1.3.1.22, no gene assigned.
- H+ [cytosol] + NADPH [cytosol] + O2 [cytosol] + progesterone [cytosol] + 9.9206e-05 prot_P08686 [extracellular] → 11-deoxycorticosterone [cytosol] + H2O [cytosol] + NADP+ [cytosol]. (No1), encoded by CYP21A2.
- H+ [cytosol] + NADPH [cytosol] + progesterone [cytosol] + 0.00016835 prot_Q04828 [extracellular] → 20alpha-hydroxy-4-pregnen-3-one [cytosol] + NADP+ [cytosol]. (No1), encoded by AKR1C1.
- 5alpha-pregnane-3,20-dione [cytosol] + H+ [cytosol] + NADH [cytosol] + 0.00066138 prot_P17516 [extracellular] → allopregnanolone [cytosol] + NAD+ [cytosol]. (No1), encoded by AKR1C4.
- allopregnanolone [cytosol] + H+ [cytosol] + NADH [cytosol] + O2 [cytosol] + 6.9444e-05 prot_P08686 [extracellular] → 21-hydroxyallopregnanolone [cytosol] + H2O [cytosol] + NAD+ [cytosol]. (No1), encoded by CYP21A2.
- allopregnanolone [cytosol] + NAD+ [cytosol] + 1.5288e-07 prot_P17516 [extracellular] → 5alpha-pregnane-3,20-dione [cytosol] + H+ [cytosol] + NADH [cytosol]. (reversible) (No1), encoded by AKR1C4.
- 5alpha-pregnane-3,20-dione + H+ + NADPH → pmet_HMR_2003_REV in the cytosol. (reversible) (arm), encoded by AKR1C2 or AKR1C1 or AKR1C3 or AKR1C4.
- 0.0036075 prot_P52895 [extracellular] + pmet_HMR_2003_REV [cytosol] → 3alpha-hydroxy-5alpha-pregnan-20-one [cytosol] + NADP+ [cytosol]. (reversible) (No1), encoded by AKR1C2.
- 3alpha-hydroxy-5alpha-pregnan-20-one + NADP+ → pmet_HMR_2003 in the cytosol. (arm), encoded by AKR1C2 or AKR1C1 or AKR1C3 or AKR1C4.
- pmet_HMR_2003 [cytosol] + 1.1067e-06 prot_P52895 [extracellular] → 5alpha-pregnane-3,20-dione [cytosol] + H+ [cytosol] + NADPH [cytosol]. (No1), encoded by AKR1C2.
- 0.00018275 prot_Q04828 [extracellular] + pmet_HMR_2003 [cytosol] → 5alpha-pregnane-3,20-dione [cytosol] + H+ [cytosol] + NADPH [cytosol]. (No2), encoded by AKR1C1.
- pmet_HMR_2003 [cytosol] + 1.1067e-06 prot_P42330 [extracellular] → 5alpha-pregnane-3,20-dione [cytosol] + H+ [cytosol] + NADPH [cytosol]. (No3), encoded by AKR1C3.
- 1.1067e-06 prot_P17516 [extracellular] + pmet_HMR_2003 [cytosol] → 5alpha-pregnane-3,20-dione [cytosol] + H+ [cytosol] + NADPH [cytosol]. (No4), encoded by AKR1C4.
- 0.00019425 prot_Q04828 [extracellular] + pmet_HMR_2003_REV [cytosol] → 3alpha-hydroxy-5alpha-pregnan-20-one [cytosol] + NADP+ [cytosol]. (reversible) (No2), encoded by AKR1C1.
- 0.0036075 prot_P42330 [extracellular] + pmet_HMR_2003_REV [cytosol] → 3alpha-hydroxy-5alpha-pregnan-20-one [cytosol] + NADP+ [cytosol]. (reversible) (No3), encoded by AKR1C3.
- 0.0036075 prot_P17516 [extracellular] + pmet_HMR_2003_REV [cytosol] → 3alpha-hydroxy-5alpha-pregnan-20-one [cytosol] + NADP+ [cytosol]. (reversible) (No4), encoded by AKR1C4.
- pmet_HMR_7930 [cytosol] + 0.0023148 prot_P26439 [extracellular] → H+ [cytosol] + NADH [cytosol] + progesterone [cytosol]. (No2), encoded by HSD3B2.
- 4-androstene-3,17-dione + H+ + NADPH + 2 O2 → pmet_HMR_7940 in the endoplasmic reticulum. (arm), encoded by CYP2D6 or CYP3A5 or CYP19A1 or CYP1A1 or CYP3A7 or CYP2S1 or CYP4F11 or CYP4F12.
- 2.1786e-05 prot_P10635 [extracellular] + pmet_HMR_7940 [endoplasmic reticulum] → estrone [endoplasmic reticulum] + formate [endoplasmic reticulum] + 2 H2O [endoplasmic reticulum] + NADP+ [endoplasmic reticulum]. (No1), encoded by CYP2D6.
- estrone + UDP-glucuronate → pmet_HMR_7962 in the endoplasmic reticulum. (arm), encoded by UGT1A8 or UGT1A10.
- pmet_HMR_7962 [endoplasmic reticulum] + 1.9399e-07 prot_Q9HAW9 [extracellular] → estrone-glucuronide [endoplasmic reticulum] + UDP [endoplasmic reticulum]. (No1), encoded by UGT1A8.
- pmet_HMR_7962 [endoplasmic reticulum] + 1.9399e-07 prot_Q9HAW8 [extracellular] → estrone-glucuronide [endoplasmic reticulum] + UDP [endoplasmic reticulum]. (No2), encoded by UGT1A10.
- estrone + H+ + NADH → pmet_HMR_7968 in the endoplasmic reticulum. (arm), encoded by HSD17B2 or HSD17B7 or HSD17B12 or HSD17B11 or HSD17B8.
- 4.7893e-05 prot_P37059 [extracellular] + pmet_HMR_7968 [endoplasmic reticulum] → estradiol-17beta [endoplasmic reticulum] + NAD+ [endoplasmic reticulum]. (No1), encoded by HSD17B2.
- estradiol-17beta + UDP-glucuronate → pmet_HMR_7648 in the endoplasmic reticulum. (arm), encoded by UGT2B10 or UGT2A3 or UGT2B7 or UGT1A1.
- 1.9399e-07 prot_P36537 [extracellular] + pmet_HMR_7648 [endoplasmic reticulum] → estradiol-17beta 3-glucuronide [endoplasmic reticulum] + UDP [endoplasmic reticulum]. (No1), encoded by UGT2B10.
- 1.9399e-07 prot_Q6UWM9 [extracellular] + pmet_HMR_7648 [endoplasmic reticulum] → estradiol-17beta 3-glucuronide [endoplasmic reticulum] + UDP [endoplasmic reticulum]. (No2), encoded by UGT2A3.
- 1.9399e-07 prot_P16662 [extracellular] + pmet_HMR_7648 [endoplasmic reticulum] → estradiol-17beta 3-glucuronide [endoplasmic reticulum] + UDP [endoplasmic reticulum]. (No3), encoded by UGT2B7.
- 1.9399e-07 prot_P22309 [extracellular] + pmet_HMR_7648 [endoplasmic reticulum] → estradiol-17beta 3-glucuronide [endoplasmic reticulum] + UDP [endoplasmic reticulum]. (No4), encoded by UGT1A1.
- pmet_HMR_7968 [endoplasmic reticulum] + 4.7893e-05 prot_P56937 [extracellular] → estradiol-17beta [endoplasmic reticulum] + NAD+ [endoplasmic reticulum]. (No2), encoded by HSD17B7.
- 5.4466e-07 prot_Q53GQ0 [extracellular] + pmet_HMR_7968 [endoplasmic reticulum] → estradiol-17beta [endoplasmic reticulum] + NAD+ [endoplasmic reticulum]. (No3), encoded by HSD17B12.
- 4.7893e-05 prot_Q8NBQ5 [extracellular] + pmet_HMR_7968 [endoplasmic reticulum] → estradiol-17beta [endoplasmic reticulum] + NAD+ [endoplasmic reticulum]. (No4), encoded by HSD17B11.
- 5.4466e-07 prot_Q92506 [extracellular] + pmet_HMR_7968 [endoplasmic reticulum] → estradiol-17beta [endoplasmic reticulum] + NAD+ [endoplasmic reticulum]. (No5), encoded by HSD17B8.
- estrone [endoplasmic reticulum] + H+ [cytosol] + NADPH [endoplasmic reticulum] → pmet_HMR_2041 [endoplasmic reticulum]. (arm), encoded by HSD17B2 or HSD17B7 or HSD17B12 or HSD17B11 or HSD17B8.
- 4.7893e-05 prot_P37059 [extracellular] + pmet_HMR_2041 [endoplasmic reticulum] → estradiol-17beta [endoplasmic reticulum] + NADP+ [endoplasmic reticulum]. (No1), encoded by HSD17B2.
- 4.7893e-05 prot_P56937 [extracellular] + pmet_HMR_2041 [endoplasmic reticulum] → estradiol-17beta [endoplasmic reticulum] + NADP+ [endoplasmic reticulum]. (No2), encoded by HSD17B7.
- 1.5518e-06 prot_Q53GQ0 [extracellular] + pmet_HMR_2041 [endoplasmic reticulum] → estradiol-17beta [endoplasmic reticulum] + NADP+ [endoplasmic reticulum]. (No3), encoded by HSD17B12.
- 4.7893e-05 prot_Q8NBQ5 [extracellular] + pmet_HMR_2041 [endoplasmic reticulum] → estradiol-17beta [endoplasmic reticulum] + NADP+ [endoplasmic reticulum]. (No4), encoded by HSD17B11.
- 1.5518e-06 prot_Q92506 [extracellular] + pmet_HMR_2041 [endoplasmic reticulum] → estradiol-17beta [endoplasmic reticulum] + NADP+ [endoplasmic reticulum]. (No5), encoded by HSD17B8.
- 2.1786e-05 prot_P20815 [extracellular] + pmet_HMR_7940 [endoplasmic reticulum] → estrone [endoplasmic reticulum] + formate [endoplasmic reticulum] + 2 H2O [endoplasmic reticulum] + NADP+ [endoplasmic reticulum]. (No2), encoded by CYP3A5.
- 5.3163e-06 prot_P11511 [extracellular] + pmet_HMR_7940 [endoplasmic reticulum] → estrone [endoplasmic reticulum] + formate [endoplasmic reticulum] + 2 H2O [endoplasmic reticulum] + NADP+ [endoplasmic reticulum]. (No3), encoded by CYP19A1.
- 2.1786e-05 prot_P04798 [extracellular] + pmet_HMR_7940 [endoplasmic reticulum] → estrone [endoplasmic reticulum] + formate [endoplasmic reticulum] + 2 H2O [endoplasmic reticulum] + NADP+ [endoplasmic reticulum]. (No4), encoded by CYP1A1.
- 2.1786e-05 prot_P24462 [extracellular] + pmet_HMR_7940 [endoplasmic reticulum] → estrone [endoplasmic reticulum] + formate [endoplasmic reticulum] + 2 H2O [endoplasmic reticulum] + NADP+ [endoplasmic reticulum]. (No5), encoded by CYP3A7.
- 2.1786e-05 prot_Q96SQ9 [extracellular] + pmet_HMR_7940 [endoplasmic reticulum] → estrone [endoplasmic reticulum] + formate [endoplasmic reticulum] + 2 H2O [endoplasmic reticulum] + NADP+ [endoplasmic reticulum]. (No6), encoded by CYP2S1.
- 0.0006065 prot_Q9HBI6 [extracellular] + pmet_HMR_7940 [endoplasmic reticulum] → estrone [endoplasmic reticulum] + formate [endoplasmic reticulum] + 2 H2O [endoplasmic reticulum] + NADP+ [endoplasmic reticulum]. (No7), encoded by CYP4F11.
- 2.1786e-05 prot_Q9HCS2 [extracellular] + pmet_HMR_7940 [endoplasmic reticulum] → estrone [endoplasmic reticulum] + formate [endoplasmic reticulum] + 2 H2O [endoplasmic reticulum] + NADP+ [endoplasmic reticulum]. (No8), encoded by CYP4F12.
- estrone 3-sulfate [endoplasmic reticulum] + H2O [endoplasmic reticulum] + 4.2867e-05 prot_P08842 [extracellular] → estrone [endoplasmic reticulum] + sulfate [endoplasmic reticulum]. (No1), encoded by STS.
- H2O [endoplasmic reticulum] + pregnenolone sulfate [endoplasmic reticulum] + 4.2867e-05 prot_P08842 [extracellular] → pregnenolone [endoplasmic reticulum] + sulfate [endoplasmic reticulum]. (No1), encoded by STS.
- cholesterol-sulfate [endoplasmic reticulum] + H2O [endoplasmic reticulum] + 4.2867e-05 prot_P08842 [extracellular] → cholesterol [endoplasmic reticulum] + sulfate [endoplasmic reticulum]. (No1), encoded by STS.
- dehydroepiandrosterone sulfate [endoplasmic reticulum] + H2O [endoplasmic reticulum] + 4.2867e-05 prot_P08842 [extracellular] → dehydroepiandrosterone [endoplasmic reticulum] + sulfate [endoplasmic reticulum]. (No1), encoded by STS.
- 4-androstene-3,17-dione + H+ + NADH → pmet_HMR_7955 in the endoplasmic reticulum. (arm), encoded by HSD17B2 or HSD17B8.
- pmet_HMR_7955 [endoplasmic reticulum] + 0.0004067 prot_P37059 [extracellular] → NAD+ [endoplasmic reticulum] + testosterone [endoplasmic reticulum]. (No1), encoded by HSD17B2.
- H+ + NADPH + 2 O2 + testosterone → pmet_HMR_7941 in the endoplasmic reticulum. (arm), encoded by CYP2D6 or CYP3A5 or CYP19A1 or CYP1A1 or CYP3A7 or CYP2S1 or CYP4F11 or CYP4F12.
- 2.1786e-05 prot_P10635 [extracellular] + pmet_HMR_7941 [endoplasmic reticulum] → estradiol-17beta [endoplasmic reticulum] + formate [endoplasmic reticulum] + 2 H2O [endoplasmic reticulum] + NADP+ [endoplasmic reticulum]. (No1), encoded by CYP2D6.
- 2.1786e-05 prot_P20815 [extracellular] + pmet_HMR_7941 [endoplasmic reticulum] → estradiol-17beta [endoplasmic reticulum] + formate [endoplasmic reticulum] + 2 H2O [endoplasmic reticulum] + NADP+ [endoplasmic reticulum]. (No2), encoded by CYP3A5.
- 5.3163e-06 prot_P11511 [extracellular] + pmet_HMR_7941 [endoplasmic reticulum] → estradiol-17beta [endoplasmic reticulum] + formate [endoplasmic reticulum] + 2 H2O [endoplasmic reticulum] + NADP+ [endoplasmic reticulum]. (No3), encoded by CYP19A1.
- 2.1786e-05 prot_P04798 [extracellular] + pmet_HMR_7941 [endoplasmic reticulum] → estradiol-17beta [endoplasmic reticulum] + formate [endoplasmic reticulum] + 2 H2O [endoplasmic reticulum] + NADP+ [endoplasmic reticulum]. (No4), encoded by CYP1A1.
- 2.1786e-05 prot_P24462 [extracellular] + pmet_HMR_7941 [endoplasmic reticulum] → estradiol-17beta [endoplasmic reticulum] + formate [endoplasmic reticulum] + 2 H2O [endoplasmic reticulum] + NADP+ [endoplasmic reticulum]. (No5), encoded by CYP3A7.
- 2.1786e-05 prot_Q96SQ9 [extracellular] + pmet_HMR_7941 [endoplasmic reticulum] → estradiol-17beta [endoplasmic reticulum] + formate [endoplasmic reticulum] + 2 H2O [endoplasmic reticulum] + NADP+ [endoplasmic reticulum]. (No6), encoded by CYP2S1.
- 0.0006065 prot_Q9HBI6 [extracellular] + pmet_HMR_7941 [endoplasmic reticulum] → estradiol-17beta [endoplasmic reticulum] + formate [endoplasmic reticulum] + 2 H2O [endoplasmic reticulum] + NADP+ [endoplasmic reticulum]. (No7), encoded by CYP4F11.
- 2.1786e-05 prot_Q9HCS2 [extracellular] + pmet_HMR_7941 [endoplasmic reticulum] → estradiol-17beta [endoplasmic reticulum] + formate [endoplasmic reticulum] + 2 H2O [endoplasmic reticulum] + NADP+ [endoplasmic reticulum]. (No8), encoded by CYP4F12.
- H+ [endoplasmic reticulum] + NADPH [endoplasmic reticulum] + O2 [endoplasmic reticulum] + testosterone [endoplasmic reticulum] + 2.1786e-05 prot_P24462 [extracellular] → 6beta-hydroxytestosterone [endoplasmic reticulum] + H2O [endoplasmic reticulum] + NADP+ [endoplasmic reticulum]. (No1), encoded by CYP3A7.
- testosterone [endoplasmic reticulum] + UDP-glucuronate [endoplasmic reticulum] + 1.9399e-07 prot_P16662 [extracellular] → testosterone glucuronide [endoplasmic reticulum] + UDP [endoplasmic reticulum]. (No1), encoded by UGT2B7.
- 0.0004067 prot_Q92506 [extracellular] + pmet_HMR_7955 [endoplasmic reticulum] → NAD+ [endoplasmic reticulum] + testosterone [endoplasmic reticulum]. (No2), encoded by HSD17B8.
- androsterone [endoplasmic reticulum] + UDP-glucuronate [endoplasmic reticulum] + 1.9399e-07 prot_P16662 [extracellular] → androsterone-glucuronide [endoplasmic reticulum] + UDP [endoplasmic reticulum]. (No1), encoded by UGT2B7.
- androsterone [endoplasmic reticulum] + H+ [endoplasmic reticulum] + NADPH [endoplasmic reticulum] + 1.5 O2 [endoplasmic reticulum] + 0.0001634 prot_P56937 [extracellular] → 16alpha-hydroxydehydroepiandrosterone [endoplasmic reticulum] + 2 H2O [endoplasmic reticulum] + NADP+ [endoplasmic reticulum]. (No1), encoded by HSD17B7.
- 16alpha-hydroxydehydroepiandrosterone + H+ + NADH → pmet_HMR_7971 in the endoplasmic reticulum. (arm), encoded by HSD3B1 or HSD3B2.
- 0.00016835 prot_P14060 [extracellular] + pmet_HMR_7971 [endoplasmic reticulum] → 5alpha-androstane-3,17-dione [endoplasmic reticulum] + H2O [endoplasmic reticulum] + NAD+ [endoplasmic reticulum]. (No1), encoded by HSD3B1.
- 0.00016835 prot_P26439 [extracellular] + pmet_HMR_7971 [endoplasmic reticulum] → 5alpha-androstane-3,17-dione [endoplasmic reticulum] + H2O [endoplasmic reticulum] + NAD+ [endoplasmic reticulum]. (No2), encoded by HSD3B2.
- 5-alpha-dihydrotestosterone [cytosol] + PAPS [cytosol] + 0.010381 prot_Q06520 [extracellular] → 5alpha-dihydrotestosterone-sulfate [cytosol] + PAP [cytosol]. (No1), encoded by SULT2A1.
- PAPS [cytosol] + testosterone [cytosol] + 0.010381 prot_Q06520 [extracellular] → PAP [cytosol] + testosterone sulfate [cytosol]. (No1), encoded by SULT2A1.
- etiocholanolone + UDP-glucuronate → pmet_HMR_7980 in the endoplasmic reticulum. (arm), encoded by UGT1A8 or UGT1A10.
- 1.9399e-07 prot_Q9HAW9 [extracellular] + pmet_HMR_7980 [endoplasmic reticulum] → etiocholan-3alpha-ol-17-one 3-glucuronide [endoplasmic reticulum] + UDP [endoplasmic reticulum]. (No1), encoded by UGT1A8.
- 1.9399e-07 prot_Q9HAW8 [extracellular] + pmet_HMR_7980 [endoplasmic reticulum] → etiocholan-3alpha-ol-17-one 3-glucuronide [endoplasmic reticulum] + UDP [endoplasmic reticulum]. (No2), encoded by UGT1A10.
- estriol + UDP-glucuronate → pmet_HMR_7984 in the endoplasmic reticulum. (arm), encoded by UGT2B28 or UGT2B4 or UGT1A8 or UGT1A10.
- pmet_HMR_7984 [endoplasmic reticulum] + 1.9399e-07 prot_Q9BY64 [extracellular] → 16-glucuronide-estriol [endoplasmic reticulum] + UDP [endoplasmic reticulum]. (No1), encoded by UGT2B28.
- pmet_HMR_7984 [endoplasmic reticulum] + 1.9399e-07 prot_P06133 [extracellular] → 16-glucuronide-estriol [endoplasmic reticulum] + UDP [endoplasmic reticulum]. (No2), encoded by UGT2B4.
- 1.9399e-07 prot_Q9HAW9 [extracellular] + pmet_HMR_7984 [endoplasmic reticulum] → 16-glucuronide-estriol [endoplasmic reticulum] + UDP [endoplasmic reticulum]. (No3), encoded by UGT1A8.
- 1.9399e-07 prot_Q9HAW8 [extracellular] + pmet_HMR_7984 [endoplasmic reticulum] → 16-glucuronide-estriol [endoplasmic reticulum] + UDP [endoplasmic reticulum]. (No4), encoded by UGT1A10.
- 5-alpha-dihydrotestosterone + UDP-glucuronate → pmet_HMR_7987 in the endoplasmic reticulum. (arm), encoded by UGT2B28 or UGT2B4 or UGT1A8 or UGT1A10.
- 1.9399e-07 prot_Q9BY64 [extracellular] + pmet_HMR_7987 [endoplasmic reticulum] → 5alpha-dihydrotestosterone-glucuronide [endoplasmic reticulum] + UDP [endoplasmic reticulum]. (No1), encoded by UGT2B28.
- 1.9399e-07 prot_P06133 [extracellular] + pmet_HMR_7987 [endoplasmic reticulum] → 5alpha-dihydrotestosterone-glucuronide [endoplasmic reticulum] + UDP [endoplasmic reticulum]. (No2), encoded by UGT2B4.
- 1.9399e-07 prot_Q9HAW9 [extracellular] + pmet_HMR_7987 [endoplasmic reticulum] → 5alpha-dihydrotestosterone-glucuronide [endoplasmic reticulum] + UDP [endoplasmic reticulum]. (No3), encoded by UGT1A8.
- 1.9399e-07 prot_Q9HAW8 [extracellular] + pmet_HMR_7987 [endoplasmic reticulum] → 5alpha-dihydrotestosterone-glucuronide [endoplasmic reticulum] + UDP [endoplasmic reticulum]. (No4), encoded by UGT1A10.
- cortisone [endoplasmic reticulum] + H+ [endoplasmic reticulum] + NADH [endoplasmic reticulum] + 5.4466e-07 prot_P80365 [extracellular] → cortisol [endoplasmic reticulum] + NAD+ [endoplasmic reticulum]. (No1), encoded by HSD11B2.
- cortisol [endoplasmic reticulum] + NAD+ [endoplasmic reticulum] + 1.5288e-07 prot_P80365 [extracellular] → cortisone [endoplasmic reticulum] + H+ [endoplasmic reticulum] + NADH [endoplasmic reticulum]. (reversible) (No1), encoded by HSD11B2.

Genes: STARD7, STARD13, STAR, STARD9, STARD4, STARD5, STARD10, HSD17B4, HSD17B10, HADHA, HADH, STS, COQ6, CYP21A2, CYP17A1, AKR1C2, AKR1C1, AKR1C3, AKR1C4, UGT2B10, UGT2A3, UGT2B7, UGT1A1, HSD3B1, HSD3B2, CYP11A1, CYP2D6, CYP3A5, CYP19A1, CYP1A1, CYP3A7, CYP2S1, CYP4F11, CYP4F12, HSD11B2, HSD17B2, HSD17B8, UGT1A8, UGT1A10, HSD17B7, HSD17B12, HSD17B11, SULT2A1, UGT2B28, UGT2B4

Subsystem: Steroid metabolism